B_bin.31 (SizheQiu/OralMicroIX): Inorganic Ion Transport and Metabolism
Organism: an organism or community that the file does not name
11 reactions and 5 genes.
The model file names no subsystems; reactions are grouped by the subsystem or pathway that their identifiers have in BiGG, VMH, KEGG or MetaCyc, so a group may be only a fragment of its pathway.

- ATP [cytosol] + Copper [cytosol] + H2O [cytosol] => ADP [cytosol] + Copper [periplasm] + H+ [cytosol] + Phosphate [cytosol]. Copper (Cu+2) ABC transporter (periplasm) (EC 3.6.3.4), no gene assigned.
- ATP [cytosol] + Fe2+ [periplasm] + H2O [cytosol] => ADP [cytosol] + Fe2+ [cytosol] + H+ [cytosol] + Phosphate [cytosol]. Iron (II) transport via ABC system (periplasm), encoded by k141_225946_length_1412_cov_6_4068_3.
- 4 Fe2+ + 4 H+ + O2 => 4 Iron (Fe3+) + 2 H2O in the periplasm. Ferroxidase (EC 1.16.3.1), no gene assigned.
- Hydrogen sulfide + 2 O2 => 2 H+ + Sulfate in the cytosol. Hydrogen sulfide oxidation, spontaneous (no gene).
- H+ [periplasm] + Potassium [periplasm] => H+ [cytosol] + Potassium [cytosol]. Potassium transport in via proton symport (periplasm), encoded by k141_110499_length_10023_cov_10_4945_5.
- ATP [cytosol] + H2O [cytosol] + Manganese [periplasm] => ADP [cytosol] + H+ [cytosol] + Manganese [cytosol] + Phosphate [cytosol]. Manganese Mn2 transport via ABC system periplasm (EC 3.6.3.35), encoded by k141_3716405_length_4009_cov_12_8480_3.
- H+ [periplasm] + Sodium [cytosol] => H+ [cytosol] + Sodium [periplasm]. Sodium transport out via proton antiport (cytoplasm to periplasm), encoded by k141_1938921_length_4842_cov_9_9579_4.
- Ammonium [periplasm] <=> Ammonium [cytosol]. Ammonia reversible transport (periplasm), spontaneous (no gene).
- O2 [periplasm] <=> O2 [cytosol]. O2 transport via diffusion (periplasm), spontaneous (no gene).
- ATP [cytosol] + H2O [cytosol] + Zinc [cytosol] => ADP [cytosol] + H+ [cytosol] + Phosphate [cytosol] + Zinc [periplasm]. Zinc (Zn+2) ABC transporter, efflux (periplasm) (EC 3.6.3.5), no gene assigned.
- ATP [cytosol] + H2O [cytosol] + Zinc [periplasm] => ADP [cytosol] + H+ [cytosol] + Phosphate [cytosol] + Zinc [cytosol]. Zinc (Zn+2) transport via ABC system (periplasm) (EC 3.6.3.5), encoded by k141_1120892_length_4720_cov_12_5010_3 or k141_3716405_length_4009_cov_12_8480_3.